Organism: Caenorhabditis elegans
Category: Metabolic

## Description
A triglyceride (TG, triacylglycerol, TAG, or triacylglyceride) is an ester derived from glycerol and three fatty acids. Triglycerides are the main constituents of body fat in humans and other animals, as well as vegetable fat (Wikipedia). De novo biosynthesis of triglycerides is also known as the phosphatidic acid pathway. All membrane-localized enzymes are coloured dark green in the image. First, dihydroxyacetone phosphate (or glycerone phosphate) from glycolysis is used by the cytoplasmic enzyme glycerol-3-phosphate dehydrogenase [NAD(+)] to synthesize sn-glycerol 3-phosphate. Second, the mitochondrial outer membrane enzyme glycerol-3-phosphate acyltransferase esterifies an acyl-group to the sn-1 position of sn-glycerol 3-phosphate to form 1-acyl-sn-glycerol 3-phosphate (lysophosphatidic acid or LPA). The next three steps are localized to the endoplasmic reticulum membrane. The enzyme 1-acyl-sn-glycerol-3-phosphate acyltransferase converts LPA into phosphatidic acid (1,2-diacyl-sn-glycerol 3-phosphate) by esterifying an acyl-group to the sn-2 position of the glycerol backbone. Next, phosphatidate phosphatase catalyzes the conversion of phosphatidic acid into diacylglycerol. Last, the enzyme diacylglycerol O-acyltransferase synthesizes triacylglycerol from diacylglycerol and a fatty acyl-CoA.

## Proteins
Probable glycerol-3-phosphate dehydrogenase 2 (gpdh-2, P34517); O-acyltransferase (mboa-2, Q9NCE1); LiPIN (Mammalian lipodystrophy associated) homolog (lpin-1, Q9XXT5); Putative 1-acyl-sn-glycerol-3-phosphate acyltransferase acl-1 (acl-1, Q93841); Probable glycerol-3-phosphate acyltransferase, mitochondrial (acl-6, Q22949)

## Metabolites
Coenzyme A; DG(14:0/18:0/0:0); Dihydroxyacetone phosphate; Glycerol 3-phosphate; Hydrogen Ion; LPA(14:0/0:0); NAD; NADH; PA(14:0/18:0); Phosphate; Stearoyl-CoA; TG(14:0/18:0/18:3(9Z,12Z,15Z)); Tetradecanoyl-CoA; Water; alpha-Linolenoyl-CoA

## Steps
1. NADH + Dihydroxyacetone phosphate + Hydrogen Ion => NAD + Glycerol 3-phosphate; catalyst: Glycerol-3-phosphate dehydrogenase [NAD(+)], cytoplasmic (gpdh-2)
2. Tetradecanoyl-CoA + Glycerol 3-phosphate => Coenzyme A + LPA(14:0/0:0); catalyst: Probable glycerol-3-phosphate acyltransferase, mitochondrial (acl-6)
3. Transport: LPA(14:0/0:0) [Mitochondrial Outer Membrane] => LPA(14:0/0:0) [Endoplasmic Reticulum Membrane]
4. Stearoyl-CoA + LPA(14:0/0:0) => Coenzyme A + PA(14:0/18:0); catalyst: Putative 1-acyl-sn-glycerol-3-phosphate acyltransferase acl-1 (acl-1)
5. Water + PA(14:0/18:0) => DG(14:0/18:0/0:0) + Phosphate; catalyst: LiPIN (Mammalian lipodystrophy associated) homolog (lpin-1)
6. DG(14:0/18:0/0:0) + alpha-Linolenoyl-CoA => Coenzyme A + TG(14:0/18:0/18:3(9Z,12Z,15Z)); catalyst: O-acyltransferase (mboa-2)

## Linked pathways
Glycolysis via Dihydroxyacetone phosphate

Pathway: De Novo Triacylglycerol Biosynthesis TG(14:0/18:0/18:3(9Z,12Z,15Z)) (SMP0085515, PW086534)